Reactions with no subsystem in Corynebacteriumruchotii ATCC 33806
Subsystem of AGORA2 Corynebacteriumruchotii ATCC 33806, a genome-scale metabolic model of Corynebacteriumruchotii ATCC 33806, version 2.01. It holds 1 reaction.

- 0.0030965 10-Formyltetrahydrofolate + 0.0030965 2-Demethylmenaquinone 8 + 0.0030965 5-Methyltetrahydrofolate + 0.0030965 acyl carrier protein + 0.025011 Peptidoglycan polymer (n subunits) + 0.0030965 Adenosylcobalamin + 0.42793 L-alanine + 0.0030965 S-Adenosyl-L-methionine + 0.2467 L-arginine + 0.20083 L-asparagine + 0.20083 L-aspartate + 40.1102 ATP + 0.0030965 calcium(2+) + 0.0030965 Chloride + 0.010648 cardiolipin (tetraoctadecanoyl, n-C18:0) + 0.010648 cardiolipin (14-methyl-hexadecanoyl, anteiso-C17) + 0.010648 cardiolipin (15-methyl-hexadecanoyl, iso-C17) + 0.0030965 Coenzyme A + 0.0030965 Co2+ + 0.084104 CTP + 0.0030965 Cu2+ + 0.076147 L-cysteine + 0.013681 dATP + 0.018358 dCTP + 0.018358 dGTP + DNA replication + 0.013681 dTTP + 0.0030965 Flavin adenine dinucleotide oxidized + 0.0030965 Fe2+ + 0.0030965 Fe3+ + 0.21909 L-glutamine + 0.21909 L-glutamate + 0.50987 Glycine + 0.001806 glycerol teichoic acid (n=45), linked, unsubstituted + 0.001806 glycerol teichoic acid (n=45), linked, D-ala substituted + 0.001806 glycerol teichoic acid (n=45), linked, glucose substituted + 0.0030965 Reduced glutathione + 0.13541 GTP + 35.5403 Water + 0.079264 L-histidine + 0.2418 L-isoleucine + 0.0030965 potassium + 0.37539 L-leucine + 0.28544 L-lysine + 0.1278 L-methionine + 0.0030965 magnesium + 0.0030965 Mn2+ + 0.0030965 Menaquinone 8 + 0.0030965 Nicotinamide adenine dinucleotide + 0.0030965 Nicotinamide adenine dinucleotide phosphate + 0.010648 phosphatidylethanolamine (dioctadecanoyl, n-C18:0) + 0.010648 Phosphatidylethanolamine (14-methyl-hexadecanoyl, anteiso-C17) + 0.010648 Phosphatidylethanolamine (15-methyl-hexadecanoyl, iso-C17) + 0.010648 Phosphatidylglycerol (dioctadecanoyl, n-C18:0) + 0.010648 Phosphatidylglycerol (14-methyl-hexadecanoyl, anteiso-C17) + 0.010648 Phosphatidylglycerol (15-methyl-hexadecanoyl, iso-C17) + 0.15452 L-phenylalanine + 0.0030965 Protoheme + 0.18435 L-proline + Protein biosynthesis + 0.0030965 Putrescine + 0.0030965 Pyridoxal 5-phosphate + 0.0030965 Ubiquinone-8 + 0.0030965 Riboflavin + RNA transcription + 0.17946 L-serine + 0.0030965 Siroheme + 0.0030965 sulfate + 0.0030965 Spermidine + 0.001885 minor teichoic acid (acetylgalactosamine glucose phosphate, n=30) + 0.0030965 5,6,7,8-Tetrahydrofolate + 0.0030965 Thiamine diphosphate + 0.21107 L-threonine + 0.047202 L-tryptophan + 0.12068 L-tyrosine + 0.025011 Undecaprenyl diphosphate + 0.090832 UTP + 0.35223 L-valine + 0.0030965 Zinc -> 0.025011 Peptidoglycan polymer (n-1 subunits) + 40 ADP + 0.0030965 apoprotein + Produced biomass + 0.0030965 Cobinamide + 0.0030965 5,6-Dimethylbenzimidazole + 40 proton + 39.9969 hydrogenphosphate + 0.4846 Diphosphate in the cytoplasm. bio1, no gene assigned.